ModelinRefCondition_eig3p (SystemsBioinformatics/cbmpy): Folate Metabolism
Organism: an organism or community that the file does not name
12 reactions.
The model file names no subsystems; reactions are grouped by the subsystem or pathway that their identifiers have in BiGG, VMH, KEGG or MetaCyc, so a group may be only a fragment of its pathway.

1. 2-amino-4-hydroxy-6-hydroxymethyldihydropteridine diphosphokinase (HPPK)
   ATP + 2-Amino-4-hydroxy-6-hydroxymethyl-7,8-dihydropteridine → H+ + AMP + 2-Amino-4-hydroxy-6-hydroxymethyl-7,8-dihydropteridine diphosphate  (cytosol)

2. dihydropteroate synthase (FOLD3), EC 2.5.1.15
   2-Amino-4-hydroxy-6-hydroxymethyl-7,8-dihydropteridine diphosphate + 4-Aminobenzoate → Diphosphate + Dihydropteroate  (cytosol)

3. aminomethyltransferase (FOMETR)
   H+ + 5-Formyltetrahydrofolate ⇌ H2O + 5,10-Methenyltetrahydrofolate  (cytosol)

4. methenyltetrahydrofolate cyclohydrolase (MTHFC), EC 1.5.1.15, 3.5.4.9
   H2O + 5,10-Methenyltetrahydrofolate ⇌ H+ + 10-Formyltetrahydrofolate  (cytosol)

5. formyltetrahydrofolate deformylase (FTHFD), EC 3.5.1.10
   H2O + 10-Formyltetrahydrofolate → H+ + 5,6,7,8-Tetrahydrofolate + Formate  (cytosol)

6. formate-tetrahydrofolate ligase (FTHFLi), EC 6.3.4.3
   ATP + 5,6,7,8-Tetrahydrofolate + Formate → ADP + Phosphate + 10-Formyltetrahydrofolate  (cytosol)

7. Glycine Cleavage System (GLYCL), EC 1.4.4.2, 1.8.1.4, 2.1.2.10
   Nicotinamide adenine dinucleotide + 5,6,7,8-Tetrahydrofolate + Glycine → Nicotinamide adenine dinucleotide - reduced + CO2 + Ammonium + 5,10-Methylenetetrahydrofolate  (cytosol)

8. 5,10-methylenetetrahydrofolate reductase (NADH) (MTHFR2), EC 1.5.1.20
   2 H+ + Nicotinamide adenine dinucleotide - reduced + 5,10-Methylenetetrahydrofolate → Nicotinamide adenine dinucleotide + 5-Methyltetrahydrofolate  (cytosol)

9. methylenetetrahydrofolate dehydrogenase (NADP) (MTHFD), EC 1.5.1.5
   Nicotinamide adenine dinucleotide phosphate + 5,10-Methylenetetrahydrofolate → Nicotinamide adenine dinucleotide phosphate - reduced + 5,10-Methenyltetrahydrofolate  (cytosol)

10. methylenetetrahydrofolate dehydrogenase (NAD) (MTHFD2i), EC 1.5.1.15
   Nicotinamide adenine dinucleotide + 5,10-Methylenetetrahydrofolate → Nicotinamide adenine dinucleotide - reduced + 5,10-Methenyltetrahydrofolate  (cytosol)

11. Tetrahydrofolate_L-glutamate gamma-ligase (ADP-forming) (THFGLUS), EC 6.3.2.17
   ATP + L-Glutamate + 5,6,7,8-Tetrahydrofolate ⇌ ADP + H+ + Phosphate + Tetrahydrofolyl-[Glu](2)  (cytosol)

12. Glycolaldehyde dehydrogenase (GCALDD), EC 1.2.1.21
   Nicotinamide adenine dinucleotide + H2O + Glycolaldehyde → 2 H+ + Nicotinamide adenine dinucleotide - reduced + Glycolate  (cytosol)